32021.6 (emmamglass/Bacterial_Pathogens_GENRE_Database), a genome-scale metabolic model of Campylobacter jejuni subsp. doylei: subsystems with one or two reactions
The model file names no subsystems; reactions are grouped by the subsystem or pathway that their identifiers have in BiGG, VMH, KEGG or MetaCyc, so a group may be only a fragment of its pathway.
Identifiers like ctyk:CTK_C16040 are KEGG genes, often of other species, which seem to stand in for this genome's matching genes.

Chloroalkane and chloroalkene degradation
1. Reduced Ferredoxin:Acetylene Oxidoreductase (Atp-Hydrolysing) (rxn06926_c), EC 1.18.6.1
   Ethyne + H2O + ATP + H+ + Reducedferredoxin <-> Ethylene + ADP + Phosphate + Oxidizedferredoxin  (cytosol)
   Genes: ctyk:CTK_C16040 or mae:Maeo_0506
2. cis-3-Chloro-2-propene-1-ol:NAD+ oxidoreductase (rxn14089_c), EC 1.1.1.1
   cis-3-Chloro-2-propene-1-ol + NAD <-> cis-3-Chloroallyl aldehyde + NADH + H+  (cytosol)
   Genes: plf:PANA5342_3314

Metabolism of xenobiotics by cytochrome P450
1. Trichloroethanol:NAD+ oxidoreductase (rxn32682_c), EC 1.1.1.1
   Chloral hydrate + NADH + H+ <-> Trichloroethanol + H2O + NAD  (cytosol)
   Genes: plf:PANA5342_3314

Naphthalene degradation
1. Alcohol:Nad+ Oxidoreductase (rxn31891_c), EC 1.1.1.1
   (2-Naphthyl)methanol + NAD <-> 2-Naphthaldehyde + NADH + H+  (cytosol)
   Genes: plf:PANA5342_3314
2. 1-Hydroxymethylnaphthalene:Nad+ Oxidoreductase (rxn04726_c), EC 1.1.1.1
   1-Naphthalenemethanol + NAD <-> 1-Naphthaldehyde + NADH + H+  (cytosol)
   Genes: plf:PANA5342_3314

Fatty Acid Degradation
1. primary_alcohol:NAD+ oxidoreductase (rxn05871_c), EC 1.1.1.1, 1.1.1.71
   1-Alcohol + NAD <-> RCHO + NADH + H+  (cytosol)
   Genes: plf:PANA5342_3314

Tyrosine metabolism
1. 3,4-Dihydroxyphenylglycolaldehyde Reductase (rxn38318_c), EC 1.1.1.1
   3,4-Dihydroxymandelaldehyde + NADH + H+ <-> 3,4-Dihydroxyphenylethyleneglycol + NAD  (cytosol)
   Genes: plf:PANA5342_3314
2. 3-Fumarylpyruvate Fumarylhydrolase (rxn00801_c), EC 3.7.1.-, 3.7.1.20, 3.7.1.5
   3-Fumarylpyruvate + H2O -> Pyruvate + H+ + Fumarate  (cytosol)
   Genes: gsr:GS3922_09205

Retinol metabolism
1. Retinol Dehydrogenase (rxn32074_c), EC 1.1.1.1, 1.1.1.105
   Retinol + NAD <-> Retinal + NADH + H+  (cytosol)
   Genes: plf:PANA5342_3314

Carbon fixation in photosynthetic organisms
1. Transketolase, Putative (rxn31366_c), EC 2.2.1.1
   D-fructose-6-phosphate + Glyceraldehyde3-phosphate <-> D-Erythrose4-phosphate + D-Xylulose5-phosphate  (cytosol)
   Genes: cux:CUP3940_1439 or cux:CUP3940_1440 or cjd:JJD26997_2005
2. Sedoheptulose 1,7-Bisphosphate D-Glyceraldehyde-3-Phosphate-Lyase (rxn31868_c), EC 4.1.2.-, 4.1.2.13
   Glycerone-phosphate + D-Erythrose4-phosphate <-> Sedoheptulose 1,7-bisphosphate  (cytosol)
   Genes: cjd:JJD26997_1072

molybdenum cofactor biosynthesis
1. ATP:molybdopterin adenylyltransferase (rxn16574_c), EC 2.7.7.75
   Molybdopterin + ATP <-> 5'-O-{[({[(5aR,8R,9aR)-2-amino-4-oxo-6-sulfanyl-7-sulfido-3,5,5a,8,9a,10-hexahydro-4H-pyrano[3,2-g]pteridin-8-yl]methoxy}phosphinato)oxy]phosphinato}adenosine + PPi  (cytosol)
   Genes: cjd:JJD26997_1282
2. Adenylyl-Molybdopterin:Molybdate Molybdate Transferase (Amp-Forming) (rxn16583_c), EC 2.10.1.1
   Molybdate + H+ + 5'-O-{[({[(5aR,8R,9aR)-2-amino-4-oxo-6-sulfanyl-7-sulfido-3,5,5a,8,9a,10-hexahydro-4H-pyrano[3,2-g]pteridin-8-yl]methoxy}phosphinato)oxy]phosphinato}adenosine <-> Mo-molybdopterin + H2O + AMP  (cytosol)
   Genes: iva:Isova_2221 or cjd:JJD26997_1006 or cjd:JJD26997_1872 or fpl:Ferp_1948 or pds:CAY62_06185 or aai:AARI_04680

beta-Alanine metabolism
1. L-Aspartate 1-Carboxy-Lyase (Beta-Alanine-Forming) (rxn00346_c), EC 4.1.1.11, 4.1.1.15
   L-Aspartate + H+ -> beta-Alanine + CO2  (cytosol)
   Genes: cjd:JJD26997_1668 or hey:MWE_1561
2. Pantoate:Beta-Alanine Ligase (Amp-Forming) (rxn35352_c), EC 6.3.2.1
   beta-Alanine + Pantoate + ATP -> PAN + PPi + AMP + 2 H+  (cytosol)
   Genes: cjd:JJD26997_1667

C5-Branched dibasic acid metabolism
1. Itaconate--CoA ligase (ADP-forming) (rxn30152_c), EC 6.2.1.5
   Itaconate + ATP + CoA <-> Itaconyl-CoA + ADP + Phosphate  (cytosol)
   Genes: cjd:JJD26997_1396 or cjd:JJD26997_1397

Phosphonate and phosphinate metabolism
1. Phosphoenolpyruvate 2,3-phosphonomutase (rxn00462_c), EC 5.4.2.9
   3-Phosphonopyruvate -> Phosphoenolpyruvate + H+  (cytosol)
   Genes: nja:NSJP_1710

Styrene degradation
1. NIT2 (NITRILASE 2) (rxn31354_c), EC 3.5.5.1
   NH3 + PACT -> Benzyl cyanide + 2 H2O + H+  (cytosol)
   Genes: cjd:JJD26997_0666
2. Acrylamidase (rxn38278_c), EC 3.5.1.4
   Acrylamide + H2O -> Acrylate + NH3  (cytosol)
   Genes: lagg:B0E33_10030 or vei:Veis_0353

Penicillin and cephalosporin biosynthesis
1. rxn03544 (rxn03544_c), EC 1.14.11.26
   DAOC + O2 + 2-Oxoglutarate -> Deacetylcephalosporin C + CO2 + Succinate  (cytosol)
   Genes: sclf:BB341_07760

Butirosin and neomycin biosynthesis
1. FMN reductase (rxn13939_c), EC 1.5.1.-, 1.5.1.29, 1.5.1.38
   NADPH + FMN + H+ <-> NADP + FMNH2  (cytosol)
   Genes: arh:AHiyo8_35660

Biosynthesis of unsaturated fatty acids
1. rxn07573 (rxn07573_c), EC 1.1.1.-
   3-Oxostearoyl-CoA + NADPH + H+ <-> 3-Hydroxystearoyl-CoA + NADP  (cytosol)
   Genes: pmx:PERMA_1399 or ccc:G157_02160 or cjd:JJD26997_1509 or cjd:JJD26997_1425

Benzoate degradation
1. 2-Hydroxy-4-oxobutane-1,2,4-tricarboxylate 2,3-hydro-lyase (rxn03089_c), EC 4.2.1.83
   4-Carboxy-4-hydroxy-2-oxoadipate <-> 4-Oxalomesaconate + H2O  (cytosol)
   Genes: pse:NH8B_3548
2. 4-oxalocrotonate tautomerase (rxn02788_c), EC 5.3.2.-, 5.3.2.6
   2-Hydroxymuconate <-> 4-Oxalocrotonate  (cytosol)
   Genes: cjd:JJD26997_1700 or cjy:QZ67_01333

Zeatin biosynthesis
1. delta2-isopentenyl-diphosphate:tRNA isopentenyltransferase (rxn14073_c), EC 2.5.1.75
   tRNA + DMAPP <-> tRNA containing 6-isopentenyladenosine + PPi  (cytosol)
   Genes: cjd:JJD26997_0181

Steroid degradation
1. 5-androstene-3,17-dione delta5-delta4-isomerase (rxn16802_c), EC 5.3.3.1
   5-Androstene-3,17-dione <-> Androstenedione  (cytosol)
   Genes: halc:EY643_04910
2. androstenedione:acceptor Delta1-oxidoreductase (rxn16722_c), EC 1.3.99.4
   Androstenedione + A <-> 1,4-Androstadiene-3,17-dione + AH2  (cytosol)
   Genes: doe:DENOEST_0776

cyanate degradation
1. Carbonic acid hydro-lyase (rxn37640_c), EC 4.2.1.1
   H+ + H2CO3 <-> H2O + CO2  (cytosol)
   Genes: cje:Cj0237

Synthesis and degradation of ketone bodies
1. Succinyl-Coa:Acetoacetate Coa-Transferase (rxn00290_c), EC 2.8.3.5
   Acetoacetate + Succinyl-CoA <-> Acetoacetyl-CoA + Succinate  (cytosol)
   Genes: bfv:C628_06315 or chv:CHELV3228_0235 or jeo:JMA_20460

N-Glycan biosynthesis
1. GDPmannose:dolichyl-phosphate O-beta-D-mannosyltransferase (rxn05918_c), EC 2.4.1.83
   Dolichyl phosphate + H+ + GDP-mannose <-> Dolichyl phosphate D-mannose + GDP  (cytosol)
   Genes: acit:HPK19_11545

Phenylpropanoid biosynthesis
1. phenylacrylic acid decarboxylase (rxn02118_c), EC 4.1.1.-
   4-Coumarate + H+ -> 4-Vinylphenol + CO2  (cytosol)
   Genes: cjd:JJD26997_1244
2. rxn02415 (rxn02415_c), EC 4.1.1.-
   Caffeate + H+ -> 3,4-Dihydroxystyrene + CO2  (cytosol)
   Genes: cjd:JJD26997_1244

base-degraded thiamine salvage
1. 4-amino-5-aminomethyl-2-methylpyrimidine aminohydrolase (rxn16839_c), EC 3.5.99.2
   NH3 + Toxopyrimidine -> (4-amino-2-methylpyrimidin-5-yl)methanaminium + H2O + H+  (cytosol)
   Genes: cjd:JJD26997_1497

Lysine degradation
1. L-3-Aminobutyryl-CoA ammonia-lyase (rxn02170_c), EC 4.3.1.14
   L-3-Aminobutyryl-CoA -> Crotonyl-CoA + NH3  (cytosol)
   Genes: puf:UFO1_1642

Xylene degradation
1. 2-Hydroxy-5-Methyl-Cis,Cis-Muconate 2-Oxo-5-Methyl-Cis-Muconate Isomerase (rxn03690_c), EC 5.3.2.-
   2-Hydroxy-5-methyl-cis,cis-muconate <-> 2-Oxo-5-methyl-cis-muconate  (cytosol)
   Genes: cjd:JJD26997_1700 or cjy:QZ67_01333

Kdo transfer to lipid IVA III (Chlamydia)
1. Cmp-3-Deoxy-D-Manno-Oct-2-Ulosonate:(Kdo)2-Lipid Iva 3-Deoxy-D-Manno-Oct-2-Ulosonate Transferase [(2->8) Glycosidic Bond-Forming] (rxn16607_c), EC 2.4.99.14
   CMP-KDO + kdo2-lipid iva <-> Kdo3-lipid IVA + CMP + H+  (cytosol)
   Genes: hhl:Halha_2401 or aace:A0U92_05830 or hor:Hore_18890 or cjd:JJD26997_1299

Fluorobenzoate degradation
1. 5-fluoromuconolactone lactonohydrolase (rxn07908_c), EC 3.1.1.45
   5-Fluoromuconolactone + H2O <-> F- + 2 H+ + Maleylacetate  (cytosol)
   Genes: xba:C7S18_18470 or jab:VN23_09965
2. 4-fluoromuconolactone lactonohydrolase (rxn07909_c), EC 3.1.1.45
   4-Fluoromuconolactone + H2O <-> 2 H+ + F- + Maleylacetate  (cytosol)
   Genes: xba:C7S18_18470 or jab:VN23_09965

Toluene degradation
1. Dienelactone Hydrolase (rxn16084_c), EC 3.1.1.45
   2-Chloro-5-methyl-cis-dienelactone + H2O <-> 2-Chloro-5-methylmaleylacetate + H+  (cytosol)
   Genes: xba:C7S18_18470 or jab:VN23_09965
2. Dienelactone Hydrolase (rxn16082_c), EC 3.1.1.45
   3-Chloro-2-methylmaleylacetate + H+ -> 3-Chloro-2-methyldienelactone + H2O  (cytosol)
   Genes: xba:C7S18_18470 or jab:VN23_09965

S-methyl-5'-thioadenosine degradation III
1. S-Methyl-5'-Thioadenosine Amidohydrolase (rxn16503_c), EC 3.5.4.31
   H2O + H+ + 5-Methylthioadenosine <-> 5'-Deoxy-5'-methylthioinosine + NH3  (cytosol)
   Genes: mvn:Mevan_0800

Polyketide sugar unit biosynthesis
1. Dtdp-3-Amino-3,4,6-Trideoxy-D-Glucose:2-Oxoglutarate Aminotransferase (rxn04288_c), EC 2.6.1.-
   dTDP-3-oxo-4,6-dideoxy-D-glucose + L-Glutamate <-> dTDP-3-amino-3,4,6-trideoxy-D-glucose + 2-Oxoglutarate  (cytosol)
   Genes: acti:UA75_17820

superpathway of (Kdo)2-lipid A biosynthesis
1. D-Arabinose-5-Phosphate Aldose-Ketose-Isomerase (rxn32044_c), EC 5.3.1.13
   D-Ribulose5-phosphate <-> D-Arabinose5-phosphate  (cytosol)
   Genes: cjd:JJD26997_1778

Glycosphingolipid biosynthesis - ganglio series
1. N-Acetyl-D-galactosaminyl-(N-acetylneuraminyl)-D-galactosyl-D- glucosylceramide N-acetylhexosaminohydrolase (rxn15478_c), EC 3.2.1.52
   GM2 + H2O <-> N-Acetyl-beta-D-galactosamine + GM3  (cytosol)
   Genes: gdj:Gdia_1396

superpathway of seleno-compound metabolism
1. O3-Acetyl-L-serine acetate-lyase (adding hydrogen sulfide) (rxn35480_c), EC 2.5.1.47
   O-Acetyl-L-serine + Selenide <-> Acetate + Selenocysteine  (cytosol)
   Genes: cjd:JJD26997_0902

beta-alanine biosynthesis II
1. Propionate--Coa Ligase (rxn28089_c), EC 6.2.1.1, 6.2.1.17
   ATP + CoA + Propionate -> PPi + AMP + H+ + Propionyl-CoA  (cytosol)
   Genes: cjd:JJD26997_1889

Ascorbate and aldarate metabolism
1. L-Gulono-1,4-lactone lactonohydrolase (rxn32924_c), EC 3.1.1.17, 3.1.1.25
   L-Gulonolactone + H2O <-> Gulonate + H+  (cytosol)
   Genes: ala:BFG52_08580

Caprolactam degradation
1. epsilon-Caprolactone lactonohydrolase (rxn02663_c), EC 3.1.1.-, 3.1.1.17
   2-Oxepanone + H2O -> 6-Hydroxyhexanoate + H+  (cytosol)
   Genes: ala:BFG52_08580

phosphatidylcholine biosynthesis VI
1. rxn40612_c, EC 2.7.8.24
   Choline + CDP-DAG <-> CMP + H+  (cytosol)
2. Phosphatidylcholine Synthase (rxn17723_c), EC 2.7.8.24
   Choline + CDP-DAG <-> Lecithin + CMP + H+  (cytosol)

hydrogen sulfide biosynthesis II (mammalian)
1. rxn45238_c
   L-Cysteine <-> H2S + (2R)-2-azaniumyl-4-{[(2R)-2-azaniumyl-2-carboxylatoethyl]sulfanyl}butanoate  (cytosol)

nitrogen fixation I (ferredoxin)
1. NITROGENASE-RXN (rxn20289_c), EC 1.18.6.1
   8 Reduced-ferredoxins + 16 H2O + 16 ATP + N2 <-> 8 Oxidized-ferredoxins + 16 ADP + 16 Phosphate + 2 NH3 + 6 H+ + H2  (cytosol)

Steroid biosynthesis
1. (S)-2,3-Epoxysqualene mutase (cyclizing, cycloartenol-forming) (rxn02291_c), EC 5.4.99.8
   Squalene 2,3-oxide <-> Cycloartenol  (cytosol)

lovastatin biosynthesis
1. Acyl-Coa:Malonyl-Coa C-Acyltransferase (Decarboxylating, Oxoacyl- And Enoyl-Reducing, Thioester-Hydrolysing) (rxn07217_c), EC 2.3.1.161
   11 NADPH + S-Adenosyl-L-methionine + Acetyl-CoA + 18 H+ + 8 Malonyl-CoA -> 6 H2O + 11 NADP + 9 CoA + 8 CO2 + S-Adenosyl-homocysteine + Dihydromonacolin L  (cytosol)

superpathway of L-arginine, putrescine, and 4-aminobutanoate degradation
1. rxn41010_c, EC 6.3.1.11
   ATP + L-Glutamate + Putrescine -> ADP + Phosphate + H+  (cytosol)

L-lysine biosynthesis I
1. Dihydrodipicolinic Acid Synthase (rxn19487_c), EC 4.2.1.52
   Pyruvate + L-Aspartate4-semialdehyde -> 2 H2O + H+ + Dihydrodipicolinate  (cytosol)

indolmycin biosynthesis
1. rxn46162_c, EC 2.6.1.99
   Pyruvate + L-Tryptophan -> L-Alanine  (cytosol)

superpathway of fatty acid biosynthesis initiation (E. coli)
1. rxn46596_c, EC 2.3.1.39
   Malonyl-CoA + ACP <-> CoA  (cytosol)